Glycerolipid metabolism in an organism or community that the file does not name
Subsystem of 267671.5.cop (O2U/Lepto-Gluc-Metab), a genome-scale metabolic model of an organism or community that the file does not name. It holds 8 reactions and 17 genes.
The model file names no subsystems; reactions are grouped by the subsystem or pathway that their identifiers have in BiGG, VMH, KEGG or MetaCyc, so a group may be only a fragment of its pathway.
Gene identifiers with a prefix, such as bce:BC2176, appear to be sequence matches in KEGG and can belong to other species.

- 1,3-Propanediol + NAD ⇌ 3-Hydroxypropanal + NADH + H+ in the cytosol. propane-1,3-diol:NAD+ 1-oxidoreductase (EC 1.1.1.202), encoded by bce:BC2176.
- Triglyceride + H2O ⇌ 1,2-Diacyl-sn-glycerol + Fatty acid + H+ in the cytosol. Triacylglycerol acylhydrolase (EC 3.1.1.3), encoded by lic:LIC_12988 or acry:AC20117_02015 or bex:A11Q_1665 or fia:NA23_08610 or scu:SCE1572_50720.
- D-Glyceraldehyde + H2O + NAD → Glycerate + NADH + 2 H+ in the cytosol. D-Glyceraldehyde:Nad+ Oxidoreductase (EC 1.2.1.3), encoded by lic:LIC_12761 or sld:T261_0279.
- Diglucosyl-diacylglycerol + Phosphatidylglycerol ⇌ Glycerophosphoglycoglycerolipid + 1,2-Diacyl-sn-glycerol in the cytosol. Phosphatidylglycerol:Membrane-Derived-Oligosaccharide-D-Glucose Glycerophosphotransferase (EC 2.7.8.20), encoded by pom:MED152_04280 or gpb:HDN1F_24370 or rxy:Rxyl_0854.
- 1,2-Diacyl-sn-glycerol + H2O ⇌ Glyceride + Carboxylic acid + H+ in the cytosol. Diacylglycerol Acylhydrolase (EC 3.1.1.3, 3.1.1.79), encoded by lic:LIC_12988 or acry:AC20117_02015 or bex:A11Q_1665 or fia:NA23_08610 or scu:SCE1572_50720.
- H2O + Glyceride ⇌ Carboxylic acid + H+ + Glycerol in the cytosol. Monoacylglycerol Acylhydrolase (EC 3.1.1.23, 3.1.1.79), encoded by lic:LIC_12716 or dfd:Desfe_0908 or lst:LSS_18828.
- Glycerol + ATP ⇌ ADP + H+ + Glycerol-3-phosphate in the cytosol. ATP:glycerol 3-phosphotransferase (EC 2.7.1.30), encoded by lil:LA_2119 or lil:LA_3565.
- 2,3-Di-O-acyl-1-O-(6-O-alpha-D-galactosyl-beta-D-galactosyl)-D- glycerol + H2O ⇌ MGDG + alpha-D-Galactose in the cytosol. Digalactosyl-diacylglycerol galactohydrolase (EC 3.2.1.22), encoded by lic:LIC_11140.

Genes: bce:BC2176, lic:LIC_12988, acry:AC20117_02015, bex:A11Q_1665, fia:NA23_08610, scu:SCE1572_50720, lil:LA_2119, lil:LA_3565, lic:LIC_12761, sld:T261_0279, pom:MED152_04280, gpb:HDN1F_24370, rxy:Rxyl_0854, lic:LIC_12716, dfd:Desfe_0908, lst:LSS_18828, lic:LIC_11140